MetaCyc:vitamin E biosynthesis (tocopherols) in an organism or community that the file does not name
Subsystem of Model Exported from COBRA Toolbox (emilpaulitz/PCM), a genome-scale metabolic model of an organism or community that the file does not name. It holds 10 reactions and 5 genes.

1. 4-hydroxyphenylpyruvate:oxygen oxidoreductase (hydroxylating,decarboxylating); 1.13.11.27
   O2, oxygen + 3-(4-Hydroxyphenyl)pyruvate → Homogentisate + CO2, carbon dioxide  (chloroplast)
   Genes: At1g06570

2. phytyl-diphosphate:homogentisate phytyltransferase (decarboxylating)
   Homogentisate + [PR010401] Phytyl_diphosphate → Diphosphate, Pyrophosphate + 2-Methyl-6-phytylquinol + CO2, carbon dioxide  (chloroplast)
   Genes: ATCol_0_2G24890
   Note: Imported from aragem model, gpr from Uniprot

3. S-adenosyl-L-methionine:2-methyl-6-phytyl-1,4-benzoquinol C3-methyltransferase
   2-Methyl-6-phytylquinol + S-Adenosylmethionine → H+, proton + 2,3-Dimethyl-5-phytylquinol + Adenosylhomocysteine  (chloroplast)
   Genes: ATCol_0_3G56520

4. S-adenosyl-L-methionine:2-methyl-6-phytyl-1,4-benzoquinol C3-methyltransferase (reversible)
   H+, proton + 2,3-Dimethyl-5-phytylquinol + Adenosylhomocysteine → 2-Methyl-6-phytylquinol + S-Adenosylmethionine  (chloroplast)
   Genes: ATCol_0_3G56520

5. delta-tocopherol lyase (decyclizing)
   2-Methyl-6-phytylquinol → delta-Tocopherol  (chloroplast)
   Genes: ATCol_0_4G43830

6. delta-tocopherol lyase (decyclizing) (reversible)
   delta-Tocopherol → 2-Methyl-6-phytylquinol  (chloroplast)
   Genes: ATCol_0_4G43830

7. S-adenosyl-L-methionine:delta-tocopherol 5-O-methyltransferase
   delta-Tocopherol + S-Adenosylmethionine → H+, proton + beta-Tocopherol + Adenosylhomocysteine  (chloroplast)
   Genes: ATCol_0_1G56610
   Note: Imported from aragem model, gpr from Uniprot

8. S-adenosyl-L-methionine:gamma-tocopherol 5-O-methyltransferase
   gamma-Tocopherol + S-Adenosylmethionine → H+, proton + alpha-Tocopherol + Adenosylhomocysteine  (chloroplast)
   Genes: ATCol_0_1G56610
   Note: Imported from aragem model, gpr from Uniprot

9. gamma-tocopherol lyase (decyclizing)
   2,3-Dimethyl-5-phytylquinol → gamma-Tocopherol  (chloroplast)
   Genes: ATCol_0_4G43830

10. gamma-tocopherol lyase (decyclizing) (reversible)
   gamma-Tocopherol → 2,3-Dimethyl-5-phytylquinol  (chloroplast)
   Genes: ATCol_0_4G43830